One subsystem of 457402.0 (lanl/friendlyNets), a genome-scale metabolic model of Eubacterium sp. 3_1_31: 6 reactions and 1 gene.
The model file names no subsystems; reactions are grouped by the subsystem or pathway that their identifiers have in BiGG, VMH, KEGG or MetaCyc, so a group may be only a fragment of its pathway.

reaction | equation | compartment | EC | gene rule | PMID
Hexanoyl-CoA:acetyl-CoA C-acyltransferase | Hexanoyl-CoA + Acetyl-CoA ⇌ 3-Oxooctanoyl-CoA + CoA | cytosol | 2.3.1.16 | WP_117453738.1 | -
Octanoyl-CoA:acetyl-CoA C-acyltransferase | Octanoyl-CoA + Acetyl-CoA ⇌ 3-Oxodecanoyl-CoA + CoA | cytosol | 2.3.1.16 | WP_117453738.1 or WP_117453738.1 | -
myristoyl-CoA:acetylCoA C-myristoyltransferase | Myristoyl-CoA + Acetyl-CoA ⇌ 3-Oxopalmitoyl-CoA + CoA | cytosol | 2.3.1.155, 2.3.1.16 | WP_117453738.1 | -
Decanoyl-CoA:acetyl-CoA C-acyltransferase | Decanoyl-CoA + Acetyl-CoA ⇌ 3-Oxododecanoyl-CoA + CoA | cytosol | 2.3.1.16 | WP_117453738.1 or WP_117453738.1 | -
butanoyl-CoA:acetyl-CoA C-butanoyltransferase | Butyryl-CoA + Acetyl-CoA ⇌ 3-Oxohexanoyl-CoA + CoA | cytosol | 2.3.1.16, 2.3.1.9 | WP_117453738.1 or WP_117453738.1 | -
Lauroyl-CoA:acetyl-CoA C-acyltransferase | Lauroyl-CoA + Acetyl-CoA ⇌ 3-Oxotetradecanoyl-CoA + CoA | cytosol | 2.3.1.16 | WP_117453738.1 or WP_117453738.1 | -

Subsystem: Fatty acid elongation